TCA cycle in Acinetobacter baumannii strain 470.2911
Subsystem of iCN718 strain model 470.2911, a genome-scale metabolic model of Acinetobacter baumannii strain 470.2911. It holds 11 reactions and 17 genes.

1. Citrate synthase, EC 2.3.3.1, 2.3.3.16, 2.3.3.3
   Acetyl-CoA + H2O + Oxaloacetate => Citrate + CoA + H+  (cytosol)
   Genes: ABAYE0773

2. Aconitate hydratase, EC 4.2.1.3
   Citrate <=> Isocitrate  (cytosol)
   Genes: ABAYE1432 or ABAYE3228 or ABAYE3791

3. Isocitrate dehydrogenase (NADP), EC 1.1.1.42
   Isocitrate + NADP+ => 2-Oxoglutarate + CO2 + NADPH  (cytosol)
   Genes: ABAYE0980 or ABAYE0982

4. Oxoglutarate dehydrogenase (lipoamide), EC 1.2.4.2
   2-Oxoglutarate + H+ + Lipoamide C8H15NOS2 => CO2 + S Succinyldihydrolipoamide C12H20NO4S2  (cytosol)
   Genes: ABAYE0780

5. Oxoglutarate dehydrogenase (dihydrolipoamide S-succinyltransferase), EC 2.3.1.61
   CoA + S Succinyldihydrolipoamide C12H20NO4S2 => Dihydrolipoamide C8H17NOS2 + Succinyl-CoA  (cytosol)
   Genes: ABAYE0781

6. Succinyl-CoA synthetase (ADP-forming), EC 6.2.1.5
   ATP C10H12N5O13P3 + CoA + Succinate <=> ADP C10H12N5O10P2 + Phosphate + Succinyl-CoA  (cytosol)
   Genes: ABAYE0783 and ABAYE0784

7. Succinate dehydrogenase, EC 1.3.5.1
   FAD + Succinate => FADH2 + Fumarate  (cytosol)
   Genes: ABAYE0774 and ABAYE0775 and ABAYE0776 and sdhB [ABAYE0777]

8. Fumarate reductase
   Fumarate + Menaquinol 8 => Menaquinone 8 + Succinate  (cytosol)
   Genes: ABAYE0774 and ABAYE0775 and ABAYE0776 and sdhB [ABAYE0777]

9. Fumarate reductase, EC 1.3.99.1
   2-Demethylmenaquinol 8 + Fumarate => 2-Demethylmenaquinone 8 + Succinate  (cytosol)
   Genes: ABAYE0774 and ABAYE0775 and ABAYE0776 and sdhB [ABAYE0777]

10. Fumarase, EC 4.2.1.2
   Fumarate + H2O <=> L-Malate  (cytosol)
   Genes: ABAYE1563 or ABAYE3284

11. Malate dehydrogenase, EC 1.1.1.299, 1.1.1.37
   L-Malate + NAD+ <=> H+ + NADH + Oxaloacetate  (cytosol)
   Genes: ABAYE0465

Genes: ABAYE0773, ABAYE1432, ABAYE3228, ABAYE3791, ABAYE0980, ABAYE0982, ABAYE0780, ABAYE0781, ABAYE0783, ABAYE0784, ABAYE0774, ABAYE0775, ABAYE0776, sdhB, ABAYE1563, ABAYE3284, ABAYE0465